2-Acyl-sn-glycero-3-phosphoethanolamine (N-C18:0) metabolism (SMP0700103)

Organism: Grimontia hollisae CIP 101886
Category: Metabolite Pathway / Metabolic
Propagated by homology from SMP0653520

Description
The metabolism of 1-Acyl-sn-glycero-3-phosphoethanolamine compounds represents a tightly coordinated sequence of biosynthetic and degradative processes that connect lipid metabolism with central carbon pathways such as glycolysis. The pathway typically begins with the formation of glycerol 3-phosphate, generated through the NADPH-dependent reduction of dihydroxyacetone phosphate (DHAP) by glycerol-3-phosphate dehydrogenase, linking the lipid pathway to glycolytic intermediates. This glycerol 3-phosphate then serves as a foundational scaffold for phospholipid biosynthesis. In the first acylation step, glycerol-3-phosphate acyltransferase transfers an acyl group from a corresponding acyl-CoA (such as lauroyl-, myristoyl-, or palmitoyl-CoA) to the sn-1 position, producing a lysophosphatidic acid (LysoPA) species. A second acyl chain, typically unsaturated, is added at the sn-2 position by 1-acylglycerol-3-phosphate O-acyltransferase, forming a fully acylated phosphatidic acid (PA). This PA is then activated by CDP-diglyceride synthetase using cytidine triphosphate (CTP) to yield CDP-diacylglycerol (CDP-DG), a key intermediate in the biosynthesis of phospholipids. Through the action of phosphatidylserine synthase, L-serine is incorporated to form phosphatidylserine (PS), which is subsequently decarboxylated by phosphatidylserine decarboxylase to produce phosphatidylethanolamine (PE). This PE can then undergo N-acylation of its ethanolamine headgroup, catalyzed by phospholipase A1, which transfers an additional acyl group (often saturated) from an acyl-CoA to form 1-Acyl-sn-glycero-3-phosphoethanolamine (N-acyl-PE). At this point, the N-acyl-PE molecule may function as a membrane-associated signaling or structural lipid. However, it can also be routed back into central metabolism. Glycerophosphoryl diester phosphodiesterase hydrolyzes the compound to yield 1-acyl-sn-glycerol 3-phosphate, ethanolamine, and a proton. The liberated ethanolamine is further catabolized by ethanolamine ammonia-lyase, which converts it into acetaldehyde and ammonia. Acetaldehyde is then oxidized by acetaldehyde dehydrogenase in the presence of NAD⁺ and Coenzyme A to form acetyl-CoA, a core metabolic intermediate that feeds directly into the TCA cycle or glycolysis via the acetyl-CoA.